One subsystem of AGORA2 Escherichia coli 4 1 47FAA, a genome-scale metabolic model of Escherichia coli 4 1 47FAA, version 2.01: 8 reactions and 10 genes.

1. (S)-3-Hydroxybutanoyl-coa[c] 3-epimerase, EC 5.1.2.3
   (S)-3-hydroxybutanoyl-CoA(4-) <-> (R)-3-hydroxybutanoyl-CoA(4-)  (cytosol)
   Genes: HMPREF0986_04874 or HMPREF0986_05135 or HMPREF0986_04875

2. Acetyl-CoA:acetoacetyl-CoA transferase, reversible, EC 2.8.3.8
   Acetoacetyl-CoA + Acetate <-> Acetoacetate + Acetyl-CoA  (cytosol)
   Genes: (HMPREF0986_03794 or HMPREF0986_02465) and (HMPREF0986_02465 or HMPREF0986_03795)

3. Acetyl-CoA:butyrate-CoA transferase, reversible, EC 2.8.3.8
   Acetate + Butanoyl-CoA <-> Acetyl-CoA + Butyrate  (cytosol)
   Genes: (HMPREF0986_02465 or HMPREF0986_03794) and (HMPREF0986_02465 or HMPREF0986_03795)

4. glutaryl-CoA dehydrogenase, EC 1.3.8.6
   Flavin adenine dinucleotide oxidized + glutaryl-CoA(5-) + proton -> crotonoyl-CoA(4-) + Carbon dioxide + Flavin adenine dinucleotide reduced  (cytosol)

5. acyl-CoA dehydrogenase (butanoyl-CoA), EC 1.3.8.1
   crotonoyl-CoA(4-) + proton + Nicotinamide adenine dinucleotide - reduced <-> Butanoyl-CoA + Nicotinamide adenine dinucleotide  (cytosol)
   Genes: HMPREF0986_04989

6. malate decarboxylating oxidoreductase (decarboxylating), EC 1.1.1.83
   D-Malate + Nicotinamide adenine dinucleotide -> Carbon dioxide + Nicotinamide adenine dinucleotide - reduced + Pyruvate  (cytosol)
   Genes: HMPREF0986_02582 and HMPREF0986_02582

7. succinate-semialdehyde dehydrogenase (NAD), reversible, EC 1.2.1.16, 1.2.1.24
   Water + Nicotinamide adenine dinucleotide + Succinic semialdehyde <-> 2 proton + Nicotinamide adenine dinucleotide - reduced + Succinate  (cytosol)
   Genes: HMPREF0986_02312

8. succinate-semialdehyde dehydrogenase (NADP), reversible, EC 1.2.1.16
   Water + Nicotinamide adenine dinucleotide phosphate + Succinic semialdehyde <-> 2 proton + Nicotinamide adenine dinucleotide phosphate - reduced + Succinate  (cytosol)
   Genes: HMPREF0986_01157

Genes: HMPREF0986_04874, HMPREF0986_05135, HMPREF0986_04875, HMPREF0986_03794, HMPREF0986_02465, HMPREF0986_03795, HMPREF0986_04989, HMPREF0986_02582, HMPREF0986_02312, HMPREF0986_01157

Subsystem: Butanoate metabolism